One subsystem of Bacteria_sp_5 (MetabioinfomicsLab/Sanguineti_2025_code), a genome-scale metabolic model of an organism or community that the file does not name: 6 reactions and 4 genes.

- D-Mannonate → H2O + 2-keto-3-deoxygluconate in the cytosol. D-mannonate hydro-lyase (EC 4.2.1.8), encoded by mca_mca_bin_89263_contig_116755_868_1968 or mca_mca_bin_89263_contig_23776_3007_1793. MetaNetX MNXR101679.
- ATP + 2-keto-3-deoxygluconate → H+ + ADP + 2-Keto-3-deoxy-6-phosphogluconate in the cytosol. ATP:2-dehydro-3-deoxy-D-gluconate 6-phosphotransferase (EC 2.7.1.45), encoded by mca_mca_bin_89263_contig_114312_2_949. MetaNetX MNXR97216.
- 2-Keto-3-deoxy-6-phosphogluconate ⇌ Pyruvate + Glyceraldehyde3-phosphate in the cytosol. 2-dehydro-3-deoxy-D-gluconate-6-phosphate D-glyceraldehyde-3-phosphate-lyase (EC 4.1.2.14), encoded by mca_mca_bin_89263_contig_114312_2_949. KEGG R05605; MetaNetX MNXR97897.
- 2-Dehydro-3-deoxy-D-galactonate 6-phosphate ⇌ Pyruvate + Glyceraldehyde3-phosphate in the cytosol. 2-dehydro-3-deoxy-D-galactonate-6-phosphate D-glyceraldehyde-3-phosphate-lyase (pyruvate-forming) (EC 4.1.2.14), encoded by mca_mca_bin_89263_contig_114312_2_949 or mca_mca_bin_89263_contig_116755_739_1896. KEGG R01064; MetaNetX MNXR97220.
- (2R)-2-hydroxy-4-oxopentanedioate ⇌ Pyruvate + Glyoxalate in the cytosol. D-4-Hydroxy-2-oxoglutarate glyoxylate-lyase (EC 4.1.2.14), encoded by mca_mca_bin_89263_contig_114312_2_949.
- ATP + 2-keto-3-deoxygluconate → H+ + ADP + 2-Dehydro-3-deoxy-D-galactonate 6-phosphate in the cytosol. ATP:2-dehydro-3-deoxy-D-gluconate 6-phosphotransferase (EC 2.7.1.45), encoded by mca_mca_bin_89263_contig_114312_2_949.

Subsystem: seed.pwy59